A KEGG organism pathway
Organism: Enterobacter sp. PGRG2 (Prokaryotes > Bacteria > Enterobacteria > Enterobacter)
Genes are placed on KEGG's reference pathway by orthology. The organism may not use every step.

Reaction sequence 1:
(1) Pyruvate + Thiamin diphosphate => 2-(alpha-Hydroxyethyl)thiamine diphosphate. Pyruvate + Thiamin diphosphate <=> 2-(alpha-Hydroxyethyl)thiamine diphosphate + CO2 (R00014, EC 1.2.4.1). Catalysed by pyruvate dehydrogenase E1 component: aceE (QRD42_08485).
(2) 2-(alpha-Hydroxyethyl)thiamine diphosphate + Enzyme N6-(lipoyl)lysine <=> [Dihydrolipoyllysine-residue acetyltransferase] S-acetyldihydrolipoyllysine + Thiamin diphosphate (R03270, EC 1.2.4.1). Catalysed by pyruvate dehydrogenase E1 component: aceE.
(3) [Dihydrolipoyllysine-residue acetyltransferase] S-acetyldihydrolipoyllysine <=> Acetyl-CoA + Enzyme N6-(dihydrolipoyl)lysine. Acetyl-CoA + Enzyme N6-(dihydrolipoyl)lysine <=> CoA + [Dihydrolipoyllysine-residue acetyltransferase] S-acetyldihydrolipoyllysine (R02569, EC 2.3.1.12). Catalysed by pyruvate dehydrogenase E2 component (dihydrolipoyllysine-residue acetyltransferase): aceF (QRD42_08490).
- Alternative to steps 1-3: Pyruvate => Acetyl-CoA. Pyruvate + CoA + NAD+ <=> Acetyl-CoA + CO2 + NADH + H+ (R00209, EC 1.2.1.104). Catalysed by pyruvate dehydrogenase E1 component: aceE; dihydrolipoyl dehydrogenase: lpdA (QRD42_08495); pyruvate dehydrogenase E2 component (dihydrolipoyllysine-residue acetyltransferase): aceF. Alternatively: 2 Reduced ferredoxin + Acetyl-CoA + CO2 + 2 H+ <=> 2 Oxidized ferredoxin + Pyruvate + CoA (R01196, EC 1.2.7.1). Catalysed by pyruvate-ferredoxin/flavodoxin oxidoreductase: nifJ (QRD42_15160). Alternatively: Pyruvate + CoA + Oxidized flavodoxin <=> Acetyl-CoA + CO2 + Reduced flavodoxin (R10866, EC 1.2.8.1). Catalysed by pyruvate-ferredoxin/flavodoxin oxidoreductase: nifJ.
(4) Enzyme N6-(dihydrolipoyl)lysine <=> Enzyme N6-(lipoyl)lysine. Enzyme N6-(dihydrolipoyl)lysine + NAD+ <=> Enzyme N6-(lipoyl)lysine + NADH + H+ (R07618, EC 1.8.1.4). Catalysed by dihydrolipoyl dehydrogenase: lpdA.

Reaction sequence 2:
(1) Acetyl-CoA <=> Acetyl phosphate. Acetyl-CoA + Orthophosphate <=> CoA + Acetyl phosphate (R00230, EC 2.3.1.8). Catalysed by phosphate acetyltransferase: pta (QRD42_18355).
(2) Acetyl phosphate <=> Acetate. ATP + Acetate <=> ADP + Acetyl phosphate (R00315, EC 2.7.2.1). Catalysed by acetate kinase: ackA (QRD42_18350).

Reaction sequence 3:
(1) Phosphoenolpyruvate + CO2 => Oxaloacetate. Orthophosphate + Oxaloacetate <=> H2O + Phosphoenolpyruvate + CO2 (R00345, EC 4.1.1.31). Catalysed by phosphoenolpyruvate carboxylase: ppc (QRD42_05485).
(2) Oxaloacetate <=> (S)-Malate. (S)-Malate + NAD+ <=> Oxaloacetate + NADH + H+ (R00342, EC 1.1.1.37). Catalysed by malate dehydrogenase: mdh (QRD42_02685).

Further reactions:
- (S)-Malate <=> Pyruvate + CO2. (S)-Malate + NADP+ <=> Pyruvate + CO2 + NADPH + H+ (R00216, EC 1.1.1.40). Catalysed by malate dehydrogenase (oxaloacetate-decarboxylating)(NADP+): maeB (QRD42_18745).
- Pyruvate <=> Phosphoenolpyruvate. ATP + Pyruvate + H2O <=> AMP + Phosphoenolpyruvate + Orthophosphate (R00199, EC 2.7.9.2). Catalysed by pyruvate, water dikinase: ppsA (QRD42_13600).
- Phosphoenolpyruvate => Pyruvate. ATP + Pyruvate <=> ADP + Phosphoenolpyruvate (R00200, EC 2.7.1.40). Catalysed by pyruvate kinase: pykF (QRD42_13670), pyk (QRD42_16295).
- Acetyl phosphate => Acetate. Acetyl phosphate + H2O <=> Acetate + Orthophosphate (R00317, EC 3.6.1.7). Catalysed by acylphosphatase: yccX (QRD42_12535).
- Acetyl-CoA + Formate <=> Pyruvate. Acetyl-CoA + Formate <=> CoA + Pyruvate (R00212, EC 2.3.1.54). Catalysed by formate C-acetyltransferase: pflB (QRD42_12240).
- Acetate <=> Acetyl adenylate. ATP + Acetate <=> Diphosphate + Acetyl adenylate (R00316, EC 6.2.1.1). Catalysed by acetyl-CoA synthetase: acs (QRD42_06590).
- Acetyl adenylate <=> Acetyl-CoA. Acetyl adenylate + CoA <=> AMP + Acetyl-CoA (R00236, EC 6.2.1.1). Catalysed by acetyl-CoA synthetase: acs.
- Acetyl-CoA => Acetoacetyl-CoA. 2 Acetyl-CoA <=> CoA + Acetoacetyl-CoA (R00238, EC 2.3.1.9). Catalysed by acetyl-CoA C-acetyltransferase: QRD42_01055.
- Acetyl-CoA => (S)-Malate. (S)-Malate + CoA <=> Acetyl-CoA + H2O + Glyoxylate (R00472, EC 2.3.3.9). Catalysed by malate synthase: aceB (QRD42_06300).
- (S)-Malate <=> Pyruvate. (S)-Malate + NAD+ <=> Pyruvate + CO2 + NADH + H+ (R00214, EC 1.1.1.38). Catalysed by malate dehydrogenase (oxaloacetate-decarboxylating): QRD42_14650.
- Pyruvate => Acetate. Pyruvate + Ubiquinone + H2O <=> Acetate + Ubiquinol + CO2 (R03145, EC 1.2.5.1). Catalysed by pyruvate dehydrogenase (quinone): poxB (QRD42_12100).
- Acetyl-CoA => Malonyl-CoA. ATP + Acetyl-CoA + HCO3- <=> ADP + Orthophosphate + Malonyl-CoA (R00742, EC 6.4.1.2). Catalysed by acetyl-CoA carboxylase, biotin carboxylase subunit: accC (QRD42_02790); acetyl-CoA carboxylase carboxyl transferase subunit alpha: accA (QRD42_08815); acetyl-CoA carboxylase carboxyl transferase subunit beta: accD (QRD42_18475); acetyl-CoA carboxylase biotin carboxyl carrier protein: accB (QRD42_02785).
- Acetyl-CoA => alpha-Isopropylmalate. alpha-Isopropylmalate + CoA <=> Acetyl-CoA + 3-Methyl-2-oxobutanoic acid + H2O (R01213, EC 2.3.3.13). Catalysed by 2-isopropylmalate synthase: leuA (QRD42_08295).
- Pyruvate <=> (R)-Lactate. (R)-Lactate + Quinone <=> Pyruvate + Hydroquinone (R11591, EC 1.1.5.12). Catalysed by D-lactate dehydrogenase (quinone): dld (QRD42_17795).
- (R)-Lactate <=> Pyruvate. (R)-Lactate + NAD+ <=> Pyruvate + NADH + H+ (R00704, EC 1.1.1.28). Catalysed by D-lactate dehydrogenase (quinone): dld; D-lactate dehydrogenase: QRD42_15140.
- Oxaloacetate <=> Phosphoenolpyruvate. ATP + Oxaloacetate <=> ADP + Phosphoenolpyruvate + CO2 (R00341, EC 4.1.1.49). Catalysed by phosphoenolpyruvate carboxykinase (ATP): pckA (QRD42_03510).
- Phosphoenolpyruvate => Pyruvate. Nucleoside triphosphate + Pyruvate <=> NDP + Phosphoenolpyruvate (R02320, EC 2.7.1.40). Catalysed by pyruvate kinase: pykF, pyk.
- (S)-Malate <=> Fumarate. (S)-Malate <=> Fumarate + H2O (R01082, EC 4.2.1.2). Catalysed by fumarate hydratase D: fumD (QRD42_13515); fumarate hydratase, class I: fumA (QRD42_13925); fumarate hydratase, class II: fumC (QRD42_13930).
- Fumarate => Succinate. Quinone + Succinate <=> Hydroquinone + Fumarate (R02164, EC 1.3.5.1). Catalysed by succinate dehydrogenase flavoprotein subunit: frdA (QRD42_06830); succinate dehydrogenase iron-sulfur subunit: QRD42_06825; succinate dehydrogenase subunit C: frdC (QRD42_06820); succinate dehydrogenase subunit D: frdD (QRD42_06815).
- (S)-Lactate => Pyruvate. (S)-Lactate + 2 Ferricytochrome c <=> Pyruvate + 2 Ferrocytochrome c + 2 H+ (R00196, EC 1.1.2.3). Catalysed by L-lactate dehydrogenase (cytochrome): lldD (QRD42_04300).
- (S)-Lactate <=> Pyruvate. (S)-Lactate + NAD+ <=> Pyruvate + NADH + H+ (R00703, EC 1.1.1.27). Catalysed by L-lactate dehydrogenase: QRD42_14415.
- Ethanol <=> Acetaldehyde. Ethanol + NADP+ <=> Acetaldehyde + NADPH + H+ (R00746, EC 1.1.1.2). Catalysed by alcohol/geraniol dehydrogenase (NADP+): QRD42_07485.
- Acetaldehyde <=> Acetyl-CoA. Acetaldehyde + CoA + NAD+ <=> Acetyl-CoA + NADH + H+ (R00228, EC 1.2.1.10). Catalysed by acetaldehyde dehydrogenase / alcohol dehydrogenase: adhE (QRD42_15550).
- Acetaldehyde <=> Acetate. Acetaldehyde + NADP+ + H2O <=> Acetate + NADPH + H+ (R00711, EC 1.2.1.-). Catalysed by aldehyde dehydrogenase: QRD42_15835.
- Ethanol <=> Acetaldehyde. Ethanol + NAD+ <=> Acetaldehyde + NADH + H+ (R00754, EC 1.1.1.1). Catalysed by S-(hydroxymethyl)glutathione dehydrogenase / alcohol dehydrogenase: QRD42_15040; acetaldehyde dehydrogenase / alcohol dehydrogenase: adhE; alcohol dehydrogenase: fucO (QRD42_05265).
- (R)-S-Lactoylglutathione => (R)-Lactate. (R)-S-Lactoylglutathione + H2O <=> Glutathione + (R)-Lactate (R01736, EC 3.1.2.6). Catalysed by hydroxyacylglutathione hydrolase: gloB (QRD42_08990), QRD42_12355.
- (R)-Lactaldehyde <=> Methylglyoxal. (R)-Lactaldehyde + NAD+ <=> Methylglyoxal + NADH + H+ (R02527, EC 1.1.1.79). Catalysed by glyoxylate/hydroxypyruvate reductase: ghrA (QRD42_12675).
- Methylglyoxal => Pyruvate. Methylglyoxal + NAD+ + H2O <=> Pyruvate + NADH + H+ (R00203, EC 1.2.1.22). Catalysed by lactaldehyde dehydrogenase / glycolaldehyde dehydrogenase: aldA (QRD42_15090).
- (S)-Lactaldehyde => (S)-Lactate. (S)-Lactaldehyde + NAD+ + H2O <=> (S)-Lactate + NADH + H+ (R01446, EC 1.2.1.22). Catalysed by lactaldehyde dehydrogenase / glycolaldehyde dehydrogenase: aldA.
- Methylglyoxal => (R)-Lactate. (R)-Lactate <=> Methylglyoxal + H2O (R09796, EC 4.2.1.130). Catalysed by D-lactate dehydratase / protein deglycase: hchA (QRD42_14190).
- (R)-S-Lactoylglutathione <=> Methylglyoxal. (R)-S-Lactoylglutathione <=> Glutathione + Methylglyoxal (R02530, EC 4.4.1.5). Catalysed by lactoylglutathione lyase: gloA (QRD42_13755).

Other genes on the map:
- ghrB (QRD42_05735): (GenBank) glyoxylate/hydroxypyruvate reductase GhrB [K00090; EC 1.1.1.79, 1.1.1.81, 1.1.1.215]

The pathway described above: Pyruvate metabolism - Enterobacter sp. PGRG2
KEGG pathway enj00620
Class: Metabolism > Carbohydrate metabolism

Modules complete in this genome:
- Phosphate acetyltransferase-acetate kinase pathway, acetyl-CoA => acetate (M00579)
- CAM (Crassulacean acid metabolism), dark (M00168)
- Pyruvate oxidation, pyruvate => acetyl-CoA (M00307)
